One subsystem of output_orthofinder_from_ec042 (PaulineGHG/aucomana), a genome-scale metabolic model of an organism or community that the file does not name: 3 reactions and 3 genes.

- L-glutamate + ATP → γ-L-glutamyl 5-phosphate + ADP in the cytosol. glutamate 5-kinase, encoded by SF0292.
- γ-L-glutamyl 5-phosphate + NADPH + H+ → NADP+ + L-glutamate-5-semialdehyde + phosphate in the cytosol. gamma-glutamyl phosphate reductase, encoded by SF0293.
- (S)-1-pyrroline-5-carboxylate + NAD(P)H + 2 H+ → L-proline + NAD(P)+ in the cytosol. pyrroline-5-carboxylate reductase, encoded by SF0322.

Genes: SF0292, SF0293, SF0322

Subsystem: L-proline biosynthesis I